Nitrogen metabolism in Bartonella grahamii (strain as4aup)
Subsystem of Path2Models BMID000000140770, a genome-scale metabolic model of Bartonella grahamii (strain as4aup). It holds 7 reactions and 11 genes.
The model assigns no subsystems; reactions are grouped by the KEGG pathway of their KEGG reaction, so a group may be only a fragment of its pathway. Arrows are two-way because the pipeline did not curate directions.

reaction | equation | compartment | EC | gene rule | PMID
MNXR32767_i: L-Glutamate:ammonia ligase (ADP-forming) | H(+) + L-glutamine zwitterion + ADP + phosphate <=> NH4(+) + ATP + L-glutamate | intracellular | 6.3.1.2 | Bgr_04190 or Bgr_12420 or MetaCyc_GJI6_419_MONOMER or MetaCyc_GJI6_1240_MONOMER | -
MNXR32818_i: L-glutamate:NAD+ oxidoreductase (deaminating) | H2O + NAD(+) + L-glutamate <=> H(+) + NADH(2-) + NH4(+) + 2-oxoglutarate | intracellular | 1.4.1.2, 1.4.1.3, 1.4.1.4 | Bgr_19660 or Bgr_05590 or MetaCyc_GJI6_1958_MONOMER | -
MNXR31608_i: L-glutamate:NAD+ oxidoreductase (transaminating) | H(+) + NADH(2-) + 2-oxoglutarate + L-glutamine zwitterion <=> NAD(+) + 2 L-glutamate | intracellular | 1.4.1.14 | Bgr_05590 or Bgr_19660 | -
MNXR31609_i: L-Glutamate:NADP+ oxidoreductase (transaminating) | H(+) + 2-oxoglutarate + L-glutamine zwitterion + NADPH <=> NADP(+) + 2 L-glutamate | intracellular | 1.4.1.13 | Bgr_05590 or Bgr_19660 | -
MNXR33333_i: L-Glutamate:NADP+ oxidoreductase (deaminating) | H2O + NADP(+) + L-glutamate <=> H(+) + NH4(+) + 2-oxoglutarate + NADPH | intracellular | 1.4.1.13, 1.4.1.2, 1.4.1.3, 1.4.1.4 | Bgr_05590 or Bgr_19660 | -
MNXR6370_i: Carbon-dioxide:ammonia ligase (ADP-forming,carbamate-phosphorylating) | 3 H(+) + carbamoyl phosphate(2-) + 2 ADP + phosphate <=> CO(2) + NH4(+) + H2O + 2 ATP | intracellular | 6.3.4.16 | MetaCyc_GJI6_560_MONOMER or MetaCyc_GJI6_1427_MONOMER | -
MNXR2856_i: carbonate hydro-lyase (carbon-dioxide-forming) | H(+) + bicarbonate <=> CO(2) + H2O | intracellular | 1.6.5.4, 4.2.1.1 | Bgr_19650 or MetaCyc_GJI6_1957_MONOMER | -